Alanine, aspartate and glutamate metabolism in Chlamydia trachomatis L2b/Ams3
Subsystem of Path2Models BMID000000142735, a genome-scale metabolic model of Chlamydia trachomatis L2b/Ams3. It holds 4 reactions and 3 genes.
The model assigns no subsystems; reactions are grouped by the KEGG pathway of their KEGG reaction, so a group may be only a fragment of its pathway. Arrows are two-way because the pipeline did not curate directions.

- L-glutamine zwitterion + beta-D-fructofuranose 6-phosphate(2-) <=> 2-ammonio-2-deoxy-D-glucopyranose 6-phosphate(1-) + L-glutamate in the intracellular. L-glutamine:D-fructose-6-phosphate isomerase (deaminating) (EC 2.6.1.16), encoded by L2BAMS3_00868 or MetaCyc_GJU4_869_MONOMER.
- oxaloacetate + L-glutamate <=> 2-oxoglutarate + L-aspartate(1-) in the intracellular. L-Aspartate:2-oxoglutarate aminotransferase (EC 2.6.1.1), encoded by MetaCyc_GJU4_672_MONOMER.
- H(+) + IMP(2-) + L-aspartate(1-) + GTP <=> 2 H(+) + GDP(2-) + N(6)-(1,2-dicarboxylatoethyl)-AMP(4-) + phosphate in the intracellular. IMP:L-aspartate ligase (GDP-forming) (EC 6.3.4.4), no gene assigned.
- AMP + fumarate(2-) <=> N(6)-(1,2-dicarboxylatoethyl)-AMP(4-) in the intracellular. N6-(1,2-dicarboxyethyl)AMP AMP-lyase (fumarate-forming) (EC 4.3.2.2), no gene assigned.